Pathway: Histidine metabolism - Clostridium felsineum DSM 793
KEGG pathway caun00340
Organism: Clostridium felsineum DSM 793 (Prokaryotes > Bacteria > Clostridia > Clostridium)
Genes are placed on KEGG's reference pathway by orthology. The organism may not use every step.
Class: Metabolism > Amino acid metabolism

[Histidine biosynthesis, PRPP => histidine (module M00026, complete in this genome)]
1) 5-Phospho-alpha-D-ribose 1-diphosphate <=> 1-(5-Phospho-D-ribosyl)-ATP. 1-(5-Phospho-D-ribosyl)-ATP + Diphosphate <=> ATP + 5-Phospho-alpha-D-ribose 1-diphosphate (R01071, EC 2.4.2.17). Catalysed by ATP phosphoribosyltransferase: hisG (CLAUR_014240); ATP phosphoribosyltransferase regulatory subunit: hisZ (CLAUR_014250).
2) 1-(5-Phospho-D-ribosyl)-ATP => Phosphoribosyl-AMP. 1-(5-Phospho-D-ribosyl)-ATP + H2O <=> Phosphoribosyl-AMP + Diphosphate (R04035, EC 3.6.1.31). Catalysed by phosphoribosyl-ATP pyrophosphohydrolase: hisE (CLAUR_014170).
3) Phosphoribosyl-AMP => 5-(5-Phospho-D-ribosylaminoformimino)-1-(5-phosphoribosyl)-imidazole-4-carboxamide. Phosphoribosyl-AMP + H2O <=> 5-(5-Phospho-D-ribosylaminoformimino)-1-(5-phosphoribosyl)-imidazole-4-carboxamide (R04037, EC 3.5.4.19). Catalysed by phosphoribosyl-AMP cyclohydrolase: hisI (CLAUR_014180).
4) 5-(5-Phospho-D-ribosylaminoformimino)-1-(5-phosphoribosyl)-imidazole-4-carboxamide <=> N-(5'-Phospho-D-1'-ribulosylformimino)-5-amino-1-(5''-phospho-D-ribosyl)-4-imidazolecarboxamide (R04640, EC 5.3.1.16). Catalysed by phosphoribosylformimino-5-aminoimidazole carboxamide ribotide isomerase: hisA (CLAUR_014200).
5) N-(5'-Phospho-D-1'-ribulosylformimino)-5-amino-1-(5''-phospho-D-ribosyl)-4-imidazolecarboxamide => D-erythro-1-(Imidazol-4-yl)glycerol 3-phosphate. N-(5'-Phospho-D-1'-ribulosylformimino)-5-amino-1-(5''-phospho-D-ribosyl)-4-imidazolecarboxamide + L-Glutamine <=> D-erythro-1-(Imidazol-4-yl)glycerol 3-phosphate + 1-(5'-Phosphoribosyl)-5-amino-4-imidazolecarboxamide + L-Glutamate (R04558, EC 4.3.2.10). Catalysed by imidazole glycerol-phosphate synthase subunit HisF: hisF (CLAUR_014190); imidazole glycerol-phosphate synthase subunit HisH: hisH (CLAUR_014210).
6) D-erythro-1-(Imidazol-4-yl)glycerol 3-phosphate => 3-(Imidazol-4-yl)-2-oxopropyl phosphate. D-erythro-1-(Imidazol-4-yl)glycerol 3-phosphate <=> 3-(Imidazol-4-yl)-2-oxopropyl phosphate + H2O (R03457, EC 4.2.1.19). Catalysed by imidazoleglycerol-phosphate dehydratase: hisB (CLAUR_014220).
7) 3-(Imidazol-4-yl)-2-oxopropyl phosphate <=> L-Histidinol phosphate. L-Histidinol phosphate + 2-Oxoglutarate <=> 3-(Imidazol-4-yl)-2-oxopropyl phosphate + L-Glutamate (R03243, EC 2.6.1.9). Catalysed by histidinol-phosphate aminotransferase: hisC (CLAUR_036570).
8) L-Histidinol phosphate => L-Histidinol. L-Histidinol phosphate + H2O <=> L-Histidinol + Orthophosphate (R03013, EC 3.1.3.15). Catalysed by histidinol-phosphatase (PHP family): hisK (CLAUR_040730).
9) L-Histidinol => L-Histidinal. L-Histidinol + NAD+ <=> L-Histidinal + NADH + H+ (R03012, EC 1.1.1.23). Catalysed by histidinol dehydrogenase: hisD (CLAUR_014230).
10) L-Histidinal => L-Histidine. L-Histidinal + H2O + NAD+ <=> L-Histidine + NADH + H+ (R01163, EC 1.1.1.23). Catalysed by histidinol dehydrogenase: hisD.

[Histidine degradation, histidine => N-formiminoglutamate => glutamate (module M00045, partly present)]
1) L-Histidine => Urocanate. L-Histidine <=> Urocanate + Ammonia (R01168, EC 4.3.1.3). Catalysed by histidine ammonia-lyase: hutH (CLAUR_022590).
2) Urocanate => 4-Imidazolone-5-propanoate. 4-Imidazolone-5-propanoate <=> Urocanate + H2O (R02914, EC 4.2.1.49). Catalysed by urocanate hydratase: hutU (CLAUR_034970).
3) 4-Imidazolone-5-propanoate => N-Formimino-L-glutamate. 4-Imidazolone-5-propanoate + H2O <=> N-Formimino-L-glutamate (R02288, EC 3.5.2.7). Catalysed by imidazolonepropionase: hutI_2 (CLAUR_034980).
4) N-Formimino-L-glutamate => N-Formyl-L-glutamate. Reaction R02286. No gene is listed for this step.
5) N-Formyl-L-glutamate => L-Glutamate. Reaction R00525. No gene is listed for this step.

[Further reactions]
- L-Glutamate + L-Cysteine => gamma-L-Glutamyl-L-cysteine. ATP + L-Glutamate + L-Cysteine <=> ADP + Orthophosphate + gamma-L-Glutamyl-L-cysteine (R00894, EC 6.3.2.2). Catalysed by glutamate---cysteine ligase: gshA (CLAUR_003960).

[Modules complete in this genome]
- Histidine biosynthesis, PRPP => histidine (M00026)
